One subsystem of BiGGr 562_46743, a genome-scale metabolic model of Escherichia coli (genome 562.46743): 14 reactions and 12 genes.
The model file names no subsystems; reactions are grouped by the subsystem or pathway that their identifiers have in BiGG, VMH, KEGG or MetaCyc, so a group may be only a fragment of its pathway.

reaction | equation | compartment | EC | gene rule | PMID
HCO3 equilibration reaction | CO2 + H2O ⇌ hydron + hydrogencarbonate | cytosol | - | CICGLJBL_04550 or CICGLJBL_04288 | -
Cyanate aminohydrolase | cyanate + 3 hydron + hydrogencarbonate → 2 CO2 + ammonium | cytosol | 4.2.1.104 | CICGLJBL_04287 | -
Ureidoglycolate hydrolase | H2O + 2 hydron + (-)-ureidoglycolate → CO2 + glyoxylate + 2 ammonium | cytosol | 3.5.1.116, 3.5.3.19 | CICGLJBL_04113 | -
Carbamate kinase | ATP(4-) + CO2 + ammonium ⇌ ADP(3-) + carbamoyl phosphate(2-) + 2 hydron | cytosol | 2.7.2.2 | CICGLJBL_04097 | -
NADH:flavorubredoxin oxidoreductase | hydron + NADH(2-) + 2 nitric oxide → H2O + dinitrogen oxide + NAD(1-) | cytosol | 1.7.1.14 | CICGLJBL_01124 and CICGLJBL_01125 | -
Allantoate amidinohydrolase | allantoate + H2O + 2 hydron → CO2 + ammonium + (S)-2-ureidoglycine zwitterion | cytosol | - | CICGLJBL_04102 | -
ureidoglycine aminohydrolase | H2O + (S)-2-ureidoglycine zwitterion → ammonium + (-)-ureidoglycolate | cytosol | - | CICGLJBL_04103 | -
allantoinase | 1-(5-hydroxy-2-oxo-2,3-dihydroimidazol-4-yl)urea + H2O → allantoate + hydron | cytosol | 3.5.2.5 | CICGLJBL_04107 | -
nitric oxide dioxygenase | NADPH(4-) + 2 nitric oxide + 2 dioxygen → hydron + NADP(3-) + 2 nitrate | cytosol | 1.14.12.17 | CICGLJBL_01282 | -
nitric oxide dioxygenase | NADH(2-) + 2 nitric oxide + 2 dioxygen → hydron + NAD(1-) + 2 nitrate | cytosol | 1.14.12.17 | CICGLJBL_01282 | -
oxamate transcarbamoylase | oxalurate + phosphate → carbamoyl phosphate(2-) + oxamate | cytosol | 2.1.3.5 | - | -
4-(2-Aminoethyl)-1,2-benzenediol:oxygen oxidoreductase(deaminating)(flavin-containing) | dopaminium(1+) + H2O + dioxygen → 3,4-dihydroxyphenylacetaldehyde + hydrogen peroxide + ammonium | periplasm | 1.4.3.21, 1.4.3.4, 1.4.9.2 | GAP | -
Tyramine:oxygen oxidoreductase(deaminating)(flavin-containing) (periplasm) | H2O + dioxygen + tyraminium → (4-hydroxyphenyl)acetaldehyde + hydrogen peroxide + ammonium | periplasm | 1.4.3.21, 1.4.3.22, 1.4.3.4 | GAP | -
Phenethylamine oxidase | H2O + dioxygen + 2-phenylethanaminium → hydrogen peroxide + ammonium + phenylacetaldehyde | periplasm | 1.4.3.21, 1.4.3.22, 1.4.3.4 | GAP | -

Subsystem: Nitrogen metabolism